C_beijerinckii_13821 (DriesClose/Validation-PaRMMoSaHN): L-lysine degradation X
Organism: an organism or community that the file does not name
8 reactions and 6 genes.

- H+ + L-Lysine => CO2 + Cadaverine in the cytosol. L-lysine carboxy-lyase (cadaverine-forming) (EC 4.1.1.18), no gene assigned.
- 2 H+ + NADH + beta-Alanine <=> H2O + NAD + 3-Aminopropanal in the cytosol. 3-aminopropanal:NAD+ oxidoreductase (EC 1.2.1.3, 1.1.1.70), encoded by EGBHEG_04120 or EGBHEG_26430 or EGBHEG_26450.
- 2-Oxoglutarate + Putrescine => L-Glutamate + 4-Aminobutanal in the cytosol. putrescine:2-oxoglutarate aminotransferase (EC 2.6.1.82), encoded by EGBHEG_00955 or EGBHEG_08760 or EGBHEG_09505.
- 2-Oxoglutarate + 5-Aminopentanoate <=> L-Glutamate + 5-Oxopentanoate in the cytosol. 5-Aminopentanoate:2-oxoglutarate aminotransferase (EC 2.6.1.48), encoded by EGBHEG_00955 or EGBHEG_08760 or EGBHEG_09505.
- H2O + NAD + 5-Oxopentanoate <=> 2 H+ + NADH + Glutarate in the cytosol. glutarate-semialdehyde:NAD+ oxidoreductase (EC 1.2.1.20), encoded by EGBHEG_04120 or EGBHEG_26430 or EGBHEG_26450.
- H2O + NAD + 4-Aminobutanal => 2 H+ + NADH + GABA in the cytosol. 4-aminobutanal:NAD+ 1-oxidoreductase (EC 1.2.1.3, 1.1.1.70), encoded by EGBHEG_04120 or EGBHEG_26430 or EGBHEG_26450.
- 4-Aminobutanal <=> H2O + 1-Pyrroline in the cytosol. rxn05118 (EC 2.6.1.82), encoded by EGBHEG_00955 or EGBHEG_08760 or EGBHEG_09505.
- 2 H2O + NAD + 1-Pyrroline => 2 H+ + NADH + GABA in the cytosol. 1-pyrroline dehydrogenase (EC 1.2.1.19, 1.5.1.35), encoded by EGBHEG_04120 or EGBHEG_26430 or EGBHEG_26450.

Genes: EGBHEG_04120, EGBHEG_26430, EGBHEG_26450, EGBHEG_00955, EGBHEG_08760, EGBHEG_09505